One subsystem of SRR22360822_bin.19 (ParkinsonLab/Chicken_microbiome), a genome-scale metabolic model of an organism or community that the file does not name: 4 reactions and 2 genes.

1. glutamine synthetase, putative, EC 6.3.1.2
   NH3 + ATP + Undecaprenyl-diphospho-N-acetylmuramoyl-(N-acetylglucosamine)-L-alanyl-D-glutamyl-L-lysyl-D-alanyl-D-alanine => H+ + ADP + Phosphate + Undecaprenyl-diphospho-N-acetylmuramoyl-(N-acetylglucosamine)-L-alanyl-D-glutaminyl-L-lysyl-D-alanyl-D-alanine  (cytosol)
   Genes: k141_56162_2267_3526

2. glutamine synthetase, putative, EC 6.3.1.2
   NH3 + ATP + Undecaprenyl-diphospho-N-acetylmuramoyl--N-acetylglucosamine-L-ala-D-glu-meso-2-6-diaminopimeloyl-D-ala-D-ala => H+ + ADP + Phosphate + Undecaprenyl-diphospho-N-acetylmuramoyl-(N-acetylglucosamine)-L-alanyl-D-glutaminyl-meso-2,6-diaminopimeloyl-D-alanyl-D-alanine  (cytosol)
   Genes: k141_56162_2267_3526

3. L-Glutamate:ammonia ligase (ADP-forming), EC 6.3.1.2
   NH3 + ATP + L-Glutamate => H+ + ADP + Phosphate + L-Glutamine  (cytosol)
   Genes: k141_56162_2267_3526

4. L-Glutamine amidohydrolase, EC 6.3.5.4
   H2O + L-Glutamine => NH3 + L-Glutamate  (cytosol)
   Genes: k141_121697_6951_5188

Genes: k141_56162_2267_3526, k141_121697_6951_5188

Subsystem: ammonia assimilation cycle III